One subsystem of GCF_001425355 (apachecolab/GEM-Generation-Pipeline), a genome-scale metabolic model of an organism or community that the file does not name: 3 reactions and 3 genes.
The model file names no subsystems; reactions are grouped by the subsystem or pathway that their identifiers have in BiGG, VMH, KEGG or MetaCyc, so a group may be only a fragment of its pathway.

- Fumarate + Menaquinol 6 → Menaquinone 6 + Succinate in the cytosol. FRD5 (EC 1.3.99.1), no gene assigned.
- Dihydrolipoamide + NAD+ → H+ + Lipoamide + NADH in the cytosol. Pyruvate dehydrogenase (dihydrolipoamide dehydrogenase) reversible (EC 1.8.1.4), encoded by WP_055980908.1 or WP_055987835.1.
- 2-Oxoglutarate + H+ + Lipoamide ⇌ CO2 + S Succinyldihydrolipoamide in the cytosol. Oxoglutarate dehydrogenase (lipoamide) (EC 1.2.4.2), encoded by WP_055987336.1.

Genes: WP_055987336.1, WP_055980908.1, WP_055987835.1

Subsystem: TCA cycle